Valine, leucine and isoleucine biosynthesis in Buchnera aphidicola BCc
Subsystem of KBase model GCF_000090965.1, a genome-scale metabolic model of Buchnera aphidicola BCc. It holds 9 reactions and 6 genes.
The model file names no subsystems; reactions are grouped by the subsystem or pathway that their identifiers have in BiGG, VMH, KEGG or MetaCyc, so a group may be only a fragment of its pathway.

1. acetyl-CoA:3-methyl-2-oxobutanoate C-acetyltransferase (thioester-hydrolysing, carboxymethyl-forming), EC 2.3.3.13, 4.1.3.12
   H2O + Acetyl-CoA + 3-Methyl-2-oxobutanoate => CoA + H+ + 2-Isopropylmalate  (cytosol)
   Genes: BCC_RS00005
   KEGG R01213

2. 2-Isopropylmalate hydro-lyase, EC 4.2.1.33
   2-Isopropylmalate <=> H2O + 2-Isopropylmaleate  (cytosol)
   Genes: BCC_RS00025 or BCC_RS00020 or (BCC_RS00020 and BCC_RS00025)
   KEGG R03968

3. 3-Isopropylmalate hydro-lyase, EC 4.2.1.33
   3-Isopropylmalate <=> H2O + 2-Isopropylmaleate  (cytosol)
   Genes: BCC_RS00025 or BCC_RS00020 or (BCC_RS00020 and BCC_RS00025)
   KEGG R04001

4. (S)-2-Aceto-2-hydroxybutanoate:NADP+ oxidoreductase (isomerizing), EC 1.1.1.86, 5.4.99.3
   2-Aceto-2-hydroxybutanoate <=> (R)-3-Hydroxy-3-methyl-2-oxopentanoate  (cytosol)
   Genes: BCC_RS01980
   KEGG R05069

5. (R)-2,3-Dihydroxy-3-methylpentanoate:NADP+ oxidoreductase (isomerizing), EC 1.1.1.86
   NADP + 2,3-Dihydroxy-3-methylvalerate <=> NADPH + H+ + (R)-3-Hydroxy-3-methyl-2-oxopentanoate  (cytosol)
   Genes: BCC_RS01980
   KEGG R05068

6. 3-Isopropylmalate:NAD+ oxidoreductase, EC 1.1.1.85
   NAD + 3-Isopropylmalate <=> NADH + H+ + 2-isopropyl-3-oxosuccinate  (cytosol)
   Genes: BCC_RS00015
   KEGG R04426

7. (R)-2,3-Dihydroxy-3-methylpentanoate hydro-lyase, EC 4.2.1.9
   2,3-Dihydroxy-3-methylvalerate => H2O + 3MOP  (cytosol)
   Genes: BCC_RS01985
   KEGG R05070

8. L-Isoleucine:NAD+ oxidoreductase(deaminating), EC 1.4.1.9
   NADH + NH3 + H+ + 3MOP => H2O + NAD + L-Isoleucine  (cytosol)
   KEGG R02196

9. (R)-2,3-Dihydroxy-3-methylbutanoate:NADP+ oxidoreductase (isomerizing), EC 1.1.1.86
   NADP + 2,3-Dihydroxy-isovalerate <=> NADPH + H+ + 2-Oxo-3-hydroxyisovalerate  (cytosol)
   Genes: BCC_RS01980
   KEGG R04440

Genes: BCC_RS00005, BCC_RS01980, BCC_RS00025, BCC_RS00020, BCC_RS00015, BCC_RS01985